Phosphatidylcholine Biosynthesis PC(18:0/18:4(6Z,9Z,12Z,15Z)) (SMP0014372, PW015243)

Organism: Homo sapiens
Category: Metabolite Pathway / Metabolic

Summary
Phosphatidylcholines (PC) are a class of phospholipids that incorporate a phosphocholine headgroup into a diacylglycerol backbone. They are the most abundant phospholipid in eukaryotic cell membranes and has both structural and signalling roles. In eukaryotes, there exist two phosphatidylcholine biosynthesis pathways: the Kennedy pathway and the methylation pathway. The Kennedy pathway begins with the direct phosphorylation of free choline into phosphocholine followed by conversion into CDP-choline and subsequently phosphatidylcholine. It is the major synthesis route in animals. The methylation pathway involves the 3 successive methylations of phosphatidylethanolamine to form phosphatidylcholine. The first reaction of the Kennedy pathway involves the cytosol-localized enzyme choline/ethanolamine kinase catalyzing the conversion of choline into phosphocholine. Second, choline-phosphate cytidylyltransferase, localized to the endoplasmic reticulum membrane, catalyzes the conversion of phosphocholine to CDP-choline. Last, choline/ethanolaminephosphotransferase catalyzes phosphatidylcholine biosynthesis from CDP-choline. It requires either magnesium or manganese ions as cofactors. A parallel Kennedy pathway forms phosphatidylethanolamine from ethanolamine - the only difference being a different enzyme, ethanolamine-phosphate cytidylyltransferase, catalyzing the second step. Phosphatidylethanolamine is also synthesized from phosphatidylserine in the mitochondrial membrane by phosphatidylserine decarboxylase. Phosphatidylethanolamine funnels into the methylation pathway in which phosphatidylethanolamine N-methyltransferase (PEMT) then catalyzes three sequential N-methylation steps to convert phosphatidylethanolamine to phosphatidylcholine. PEMT uses S-adenosyl-L-methionine as a methyl donor.

Reactions
1. Ethanolamine + Adenosine triphosphate => Adenosine diphosphate + Hydrogen Ion + O-Phosphoethanolamine; catalyst: Choline kinase alpha (CHKA); EC 2.7.1.82
2. Cytidine triphosphate + O-Phosphoethanolamine => CDP-Ethanolamine + Pyrophosphate; catalyst: Ethanolamine-phosphate cytidylyltransferase (PCYT2); EC 2.7.7.14
3. CDP-Ethanolamine + DG(18:0/18:4(6Z,9Z,12Z,15Z)/0:0) => Cytidine monophosphate + PE(18:0/18:4(6Z,9Z,12Z,15Z)); catalyst: Choline/ethanolaminephosphotransferase 1 (CEPT1)
4. PE(18:0/18:4(6Z,9Z,12Z,15Z)) + S-Adenosylmethionine => S-Adenosylhomocysteine + PE-NMe(18:0/18:4(6Z,9Z,12Z,15Z)); catalyst: Phosphatidylethanolamine N-methyltransferase (PEMT)
5. PE-NMe(18:0/18:4(6Z,9Z,12Z,15Z)) + S-Adenosylmethionine => PE-NMe2(18:0/18:4(6Z,9Z,12Z,15Z)) + S-Adenosylhomocysteine; catalyst: Phosphatidylethanolamine N-methyltransferase (PEMT); EC 2.1.1.71
6. PE-NMe2(18:0/18:4(6Z,9Z,12Z,15Z)) + S-Adenosylmethionine => S-Adenosylhomocysteine + PC(18:0/18:4(6Z,9Z,12Z,15Z)); catalyst: Phosphatidylethanolamine N-methyltransferase (PEMT); EC 2.1.1.71
7. Choline + Adenosine triphosphate => Adenosine diphosphate + Phosphorylcholine; catalyst: Choline kinase alpha (CHKA)
8. Cytidine triphosphate + Phosphorylcholine => CDP-Choline + Pyrophosphate; catalyst: Choline-phosphate cytidylyltransferase A (PCYT1A); EC 2.7.7.15
9. CDP-Choline + DG(18:0/18:4(6Z,9Z,12Z,15Z)/0:0) => Cytidine monophosphate + Hydrogen Ion + PC(18:0/18:4(6Z,9Z,12Z,15Z)); catalyst: Choline/ethanolaminephosphotransferase 1 (CEPT1)
10. PS(18:0/18:4(6Z,9Z,12Z,15Z)) => PE(18:0/18:4(6Z,9Z,12Z,15Z)) + Carbon dioxide; catalyst: Phosphatidylserine decarboxylase proenzyme (PISD)

Proteins
Phosphatidylethanolamine N-methyltransferase (PEMT, Q9UBM1); Phosphatidylserine decarboxylase proenzyme (PISD, Q9UG56); Ethanolamine-phosphate cytidylyltransferase (PCYT2, Q99447); Choline/ethanolaminephosphotransferase 1 (CEPT1, Q9Y6K0); Choline kinase alpha (CHKA, P35790); Choline-phosphate cytidylyltransferase A (PCYT1A, P49585)

Metabolites
Adenosine diphosphate; Adenosine triphosphate; CDP-Choline; CDP-Ethanolamine; Carbon dioxide; Choline; Cytidine monophosphate; Cytidine triphosphate; DG(18:0/18:4(6Z,9Z,12Z,15Z)/0:0); Ethanolamine; Hydrogen Ion; O-Phosphoethanolamine; PC(18:0/18:4(6Z,9Z,12Z,15Z)); PE(18:0/18:4(6Z,9Z,12Z,15Z)); PE-NMe(18:0/18:4(6Z,9Z,12Z,15Z)); PE-NMe2(18:0/18:4(6Z,9Z,12Z,15Z)); PS(18:0/18:4(6Z,9Z,12Z,15Z)); Phosphorylcholine; Pyrophosphate; S-Adenosylhomocysteine; S-Adenosylmethionine

References
PMID 19915674, PMID 22791820, PMID 10893425, PMID 24387990, PMID 24387991, PMID 7918629, PMID 9083101, PMID 14702039